Butanoate metabolism - Burkholderia mallei ATCC 23344
KEGG pathway bma00650
Organism: Burkholderia mallei ATCC 23344 (Prokaryotes > Bacteria > Betaproteobacteria > Burkholderia)
Genes are placed on KEGG's reference pathway by orthology. The organism may not use every step.
Class: Metabolism > Carbohydrate metabolism

GABA (gamma-Aminobutyrate) shunt (module M00027, partly present)
(1) L-Glutamate => 4-Aminobutanoate. Reaction R00261. No gene is listed for this step.
(2) 4-Aminobutanoate <=> Succinate semialdehyde. 4-Aminobutanoate + 2-Oxoglutarate <=> Succinate semialdehyde + L-Glutamate (R01648, EC 2.6.1.19). Catalysed by 4-aminobutyrate aminotransferase: gabT (BMAA1480).
(3) Succinate semialdehyde => Succinate. Succinate semialdehyde + NAD+ + H2O <=> Succinate + NADH + H+ (R00713, EC 1.2.1.16). Catalysed by succinate-semialdehyde dehydrogenase / glutarate-semialdehyde dehydrogenase: gabD (BMAA1481). Alternatively: Succinate semialdehyde + NADP+ + H2O <=> Succinate + NADPH + H+ (R00714, EC 1.2.1.16, 1.2.1.79). Catalysed by succinate-semialdehyde dehydrogenase / glutarate-semialdehyde dehydrogenase: gabD.

Ketone body biosynthesis, acetyl-CoA => acetoacetate/3-hydroxybutyrate/acetone (module M00088, partly present)
(1) Acetyl-CoA <=> Acetoacetyl-CoA. 2 Acetyl-CoA <=> CoA + Acetoacetyl-CoA (R00238, EC 2.3.1.9). Catalysed by acetyl-CoA C-acetyltransferase: fadA (BMA0096), BMA1316, phbA (BMA1321).
(2) Acetoacetyl-CoA + Acetyl-CoA => (S)-3-Hydroxy-3-methylglutaryl-CoA. Reaction R01978. No gene is listed for this step.
(3) (S)-3-Hydroxy-3-methylglutaryl-CoA => Acetoacetate + Acetyl-CoA. Reaction R01360. No gene is listed for this step.
(4) Acetoacetate <=> (R)-3-Hydroxybutanoate. (R)-3-Hydroxybutanoate + NAD+ <=> Acetoacetate + NADH + H+ (R01361, EC 1.1.1.30). Catalysed by 3-hydroxybutyrate dehydrogenase: bdhA-1 (BMAA0017), bdhA-2 (BMAA0876).
(5) From the product of step 3: Acetoacetate => Acetone. Acetoacetate <=> Acetone + CO2 (R01366, EC 4.1.1.4). Catalysed by acetoacetate decarboxylase: adc (BMAA0018).

Further reactions
Acetoacetate <=> Acetoacetyl-CoA. Succinyl-CoA + Acetoacetate <=> Succinate + Acetoacetyl-CoA (R00410, EC 2.8.3.5). Catalysed by 3-oxoacid CoA-transferase subunit A: BMA1108; 3-oxoacid CoA-transferase subunit B: BMA1107.
Propan-2-ol <=> Acetone. Propan-2-ol + NAD+ <=> Acetone + NADH + H+ (R10703, EC 1.1.1.-). Catalysed by alcohol dehydrogenase: BMAA0709.
Succinate <=> Fumarate. Quinone + Succinate <=> Hydroquinone + Fumarate (R02164, EC 1.3.5.1). Catalysed by succinate dehydrogenase flavoprotein subunit: sdhA (BMAA1747); succinate dehydrogenase iron-sulfur subunit: sdhB-1 (BMAA1746), sdhB-2 (BMAA1998); succinate dehydrogenase cytochrome b subunit: sdhC (BMAA1749); succinate dehydrogenase membrane anchor subunit: sdhD (BMAA1748).
(R)-Malate <=> Pyruvate. (R)-Malate + NAD+ <=> Pyruvate + CO2 + NADH + H+ (R00215, EC 1.1.1.83). Catalysed by tartrate dehydrogenase/decarboxylase / D-malate dehydrogenase: ttuC (BMAA0011).
Pyruvate => (S)-2-Acetolactate. (S)-2-Acetolactate + CO2 <=> 2 Pyruvate (R00226, EC 2.2.1.6). Catalysed by acetolactate synthase I/II/III large subunit: ilvB (BMA1848), BMA2989, BMAA0212, BMAA1330; acetolactate synthase I/III small subunit: ilvN (BMA1847).
Crotonoyl-CoA => Butanoyl-CoA. Butanoyl-CoA + NAD+ <=> Crotonoyl-CoA + NADH + H+ (R01171, EC 1.3.1.44). Catalysed by enoyl-[acyl-carrier protein] reductase / trans-2-enoyl-CoA reductase (NAD+): BMA0885.
Crotonoyl-CoA <=> (S)-3-Hydroxybutanoyl-CoA. (S)-3-Hydroxybutanoyl-CoA <=> Crotonoyl-CoA + H2O (R03026, EC 4.2.1.17). Catalysed by enoyl-CoA hydratase: BMAA0544.
(S)-3-Hydroxybutanoyl-CoA <=> Acetoacetyl-CoA. (S)-3-Hydroxybutanoyl-CoA + NAD+ <=> Acetoacetyl-CoA + NADH + H+ (R01975, EC 1.1.1.35). Catalysed by 3-hydroxyacyl-CoA dehydrogenase: BMA0198, BMA1438, BMA3234.
(R)-3-Hydroxybutanoyl-CoA <=> Acetoacetyl-CoA. (R)-3-Hydroxybutanoyl-CoA + NADP+ <=> Acetoacetyl-CoA + NADPH + H+ (R01977, EC 1.1.1.36). Catalysed by acetoacetyl-CoA reductase: phbB-1 (BMA1320), phbB-2 (BMAA0166).
(R)-3-Hydroxybutanoyl-CoA <=> Poly-beta-hydroxybutyrate. n (R)-3-Hydroxybutanoyl-CoA <=> Poly-beta-hydroxybutyrate + n CoA (R04254, EC 2.3.1.304). Catalysed by poly[(R)-3-hydroxyalkanoate] polymerase subunit PhaC: phaC (BMA1322), phbC (BMAA0122).
Poly-beta-hydroxybutyrate <=> (R)-3-((R)-3-Hydroxybutanoyloxy)butanoate. Poly-beta-hydroxybutyrate + H2O <=> Poly[(R)-3-hydroxybutanoate]x + (R)-3-((R)-3-Hydroxybutanoyloxy)butanoate (R05118, EC 3.1.1.75). Catalysed by poly(3-hydroxybutyrate) depolymerase: BMA0824, phaZ (BMA1928).
(R)-3-((R)-3-Hydroxybutanoyloxy)butanoate <=> (R)-3-Hydroxybutanoate. (R)-3-((R)-3-Hydroxybutanoyloxy)butanoate + H2O <=> 2 (R)-3-Hydroxybutanoate (R00048, EC 3.1.1.22). Catalysed by hydroxybutyrate-dimer hydrolase: BMA2028.
4-Hydroxybutanoic acid <=> Succinate semialdehyde. 4-Hydroxybutanoic acid + NAD+ <=> Succinate semialdehyde + NADH + H+ (R01644, EC 1.1.1.61). Catalysed by 4-hydroxybutyrate dehydrogenase: BMA0905.
Succinyl-CoA <=> Succinate. Succinyl-CoA + Acetate <=> Acetyl-CoA + Succinate (R10343, EC 2.8.3.18). Catalysed by succinyl-CoA:acetate CoA-transferase: BMAA1763.

Compounds on the reference map, across all species
Pyruvate; Acetyl-CoA; L-Glutamate; 2-Oxoglutarate; Succinate; Succinyl-CoA; Fumarate; Methanol; Butanoyl-CoA; Acetoacetate; Acetone; Succinate semialdehyde; Butanoic acid; Acetoacetyl-CoA; 4-Aminobutanoate; (S)-3-Hydroxy-3-methylglutaryl-CoA; (R)-Malate; Diacetyl; (R)-Acetoin; Crotonoyl-CoA; 4-Hydroxybutanoic acid; (R)-3-Hydroxybutanoate; (S)-3-Hydroxybutanoyl-CoA; Maleic acid; Butanal; (S)-Acetoin; Propan-2-ol; Vinylacetyl-CoA; Glutaconyl-1-CoA; Butanoylphosphate; 2-Hydroxyglutarate; (R,R)-Butane-2,3-diol; (S,S)-Butane-2,3-diol; 2-Hydroxyglutaryl-CoA; (R)-3-Hydroxybutanoyl-CoA; (R)-3-((R)-3-Hydroxybutanoyloxy)butanoate; (S)-2-Acetolactate; 1-Butanol; Poly-beta-hydroxybutyrate; 3-Butynoate; 3-Butyn-1-al; 3-Butyn-1-ol; 4-Hydroxybutyryl-CoA; Methyl acetate; meso-2,3-Butanediol; Propane; Butane

Related pathways
Glycolysis / Gluconeogenesis; Citrate cycle (TCA cycle); Alanine, aspartate and glutamate metabolism; Arginine and proline metabolism; Pyruvate metabolism; Vitamin B6 metabolism
